Methylglyoxal Metabolism in an organism or community that the file does not name
Subsystem of bin_10_operams (gzampieri/coco_paper), a genome-scale metabolic model of an organism or community that the file does not name. It holds 3 reactions and 3 genes.
The model file names no subsystems; reactions are grouped by the subsystem or pathway that their identifiers have in BiGG, VMH, KEGG or MetaCyc, so a group may be only a fragment of its pathway.

- H2O + (R)-S-Lactoylglutathione → Reduced glutathione + H+ + D-Lactate in the cytosol. Hydroxyacylglutathione hydrolase (EC 3.1.2.6), encoded by bin_10_operams__6_142.
- Dihydroxyacetone phosphate → Methylglyoxal + Phosphate in the cytosol. Methylglyoxal synthase (EC 4.2.3.3), encoded by bin_10_operams__8_97 (can also be spontaneous).
- H+ + Methylglyoxal + Nicotinamide adenine dinucleotide phosphate - reduced → Acetol + Nicotinamide adenine dinucleotide phosphate in the cytosol. Aldose reductase (methylglyoxal) (EC 1.1.1.-), encoded by bin_10_operams__3_193.

Genes: bin_10_operams__3_193, bin_10_operams__6_142, bin_10_operams__8_97